# Cardiolipin Biosynthesis CL(i-13:0/15:0/18:0/i-21:0) (SMP0311839)

Organism: Mus musculus
Category: Metabolite Pathway / Metabolic

## Summary
Cardiolipin (CL) is an important component of the inner mitochondrial membrane where it constitutes about 20% of the total lipid composition. It is essential for the optimal function of numerous enzymes that are involved in mitochondrial energy metabolism (Wikipedia). Cardiolipin biosynthesis occurs mainly in the mitochondria, but there also exists an alternative synthesis route for CDP-diacylglycerol that takes place in the endoplasmic reticulum. This second route may supplement this pathway. All membrane-localized enzymes are coloured dark green in the image. First, dihydroxyacetone phosphate (or glycerone phosphate) from glycolysis is used by the cytosolic enzyme glycerol-3-phosphate dehydrogenase [NAD(+)] to synthesize sn-glycerol 3-phosphate. Second, the mitochondrial outer membrane enzyme glycerol-3-phosphate acyltransferase esterifies an acyl-group to the sn-1 position of sn-glycerol 3-phosphate to form 1-acyl-sn-glycerol 3-phosphate (lysophosphatidic acid or LPA). Third, the enzyme 1-acyl-sn-glycerol-3-phosphate acyltransferase converts LPA into phosphatidic acid (PA or 1,2-diacyl-sn-glycerol 3-phosphate) by esterifying an acyl-group to the sn-2 position of the glycerol backbone. PA is then transferred to the inner mitochondrial membrane to continue cardiolipin synthesis. Fourth, magnesium-dependent phosphatidate cytidylyltransferase catalyzes the conversion of PA into CDP-diacylglycerol. Fifth, CDP-diacylglycerol--glycerol-3-phosphate 3-phosphatidyltransferase synthesizes phosphatidylglycerophosphate (PGP). Sixth, phosphatidylglycerophosphatase and protein-tyrosine phosphatase dephosphorylates PGP to form phosphatidylglycerol (PG). Last, cardiolipin synthase catalyzes the synthesis of cardiolipin by transferring a phosphatidyl group from a second CDP-diacylglycerol to PG. It requires a divalent metal cation cofactor.

## Proteins
Glycerol-3-phosphate dehydrogenase [NAD(+)], cytoplasmic (Gpd1, P13707); Glycerol-3-phosphate dehydrogenase [NAD(+)], cytoplasmic (Gpd1, Q5DTS5); 1-Acyl-sn-glycerol-3-phosphate acyltransferase epsilon (Agpat5, Q9D1E8); 1-acyl-sn-glycerol-3-phosphate acyltransferase epsilon (Agpat5, Q8CGN6); Phosphatidate cytidylyltransferase 2 (Cds2, Q99L43); Phosphatidate cytidylyltransferase 2 (Cds2, Q6NSU1); CDP-diacylglycerol--glycerol-3-phosphate 3-phosphatidyltransferase, mitochondrial (Pgs1, Q8BHF7); CDP-diacylglycerol--glycerol-3-phosphate 3-phosphatidyltransferase, mitochondrial (Pgs1, Q8R4R7); Phosphatidylglycerophosphatase and protein-tyrosine phosphatase 1 (Ptpmt1, Q66GT5); Phosphatidylglycerophosphatase and protein-tyrosine phosphatase 1 (Ptpmt1, Q9D622); Glycerol-3-phosphate acyltransferase; Cardiolipin synthase

## Genes in the diagram
Gpam, Crls1

## Metabolites
Coenzyme A; Cytidine monophosphate; Cytidine triphosphate; Dihydroxyacetone phosphate; Glycerol 3-phosphate; Hydrogen Ion; Isotridecanoyl-CoA; LysoPA(i-13:0/0:0); NAD; NADH; Pentadecanoyl-CoA; PG(16:0/16:0); Phosphate; Pyrophosphate; Water

## Reactions among these elements
1. Dihydroxyacetone phosphate + NADH => Glycerol 3-phosphate + NAD; catalyst: Glycerol-3-phosphate dehydrogenase [NAD(+)], cytoplasmic (Gpd1)
2. Isotridecanoyl-CoA + Glycerol 3-phosphate => Coenzyme A + LysoPA(i-13:0/0:0); catalyst: Glycerol-3-phosphate acyltransferase

## References
PMID 3027100, PMID 3755721, PMID 3015943, PMID 1721057, PMID 16682971, PMID 16141072